Oxidative phosphorylation - Pedobacter sp. PACM 27299
KEGG pathway pep00190
Organism: Pedobacter sp. PACM 27299 (Prokaryotes > Bacteria > Bacteroidota > Pedobacter)
The steps and any description are KEGG's general ones. This genome's genes are matched to them by orthology.
Class: Metabolism > Energy metabolism

## Reactions
* Succinate + Quinone => Fumarate + Hydroquinone. Quinone + Succinate <=> Hydroquinone + Fumarate (R02164, EC 1.3.5.1). Catalysed by succinate dehydrogenase flavoprotein subunit: sdhA (AQ505_05060), sdhA (AQ505_25025); succinate dehydrogenase iron-sulfur subunit: AQ505_05065, AQ505_25020; succinate dehydrogenase cytochrome b subunit: AQ505_05055, AQ505_25030.
* Ubiquinone + NADH + H+ => Ubiquinol + NAD+. Ubiquinone + NADH + H+ + 4 H+ <=> Ubiquinol + NAD+ + 4 H+ (R11945, EC 7.1.1.2). Catalysed by NADH-quinone oxidoreductase subunit A: AQ505_01485; NADH-quinone oxidoreductase subunit B: AQ505_01490; NADH-quinone oxidoreductase subunit C: AQ505_01495; NADH-quinone oxidoreductase subunit D: AQ505_01500; NADH-quinone oxidoreductase subunit E: AQ505_01505; NADH-quinone oxidoreductase subunit F: AQ505_01510; NADH-quinone oxidoreductase subunit G: AQ505_01515; NADH-quinone oxidoreductase subunit H: AQ505_01520; NADH-quinone oxidoreductase subunit I: AQ505_01525; NADH-quinone oxidoreductase subunit J: AQ505_01530; NADH-quinone oxidoreductase subunit K: AQ505_01535; NADH-quinone oxidoreductase subunit L: AQ505_01540; NADH-quinone oxidoreductase subunit M: AQ505_01545; NADH-quinone oxidoreductase subunit N: AQ505_01550.

## Other genes on the map
* AQ505_20910: NADH dehydrogenase [K03885; EC 1.6.5.9]
* AQ505_24570: polyprenyltransferase [K02257; EC 2.5.1.141]
* AQ505_24555: caa(3)-type oxidase [K02277; EC 7.1.1.9]
* AQ505_24560: cytochrome oxidase subunit III [K02276; EC 7.1.1.9]
* AQ505_24565: cytochrome C oxidase subunit III [K02276; EC 7.1.1.9]
* AQ505_24580: cytochrome C oxidase [K02274; EC 7.1.1.9]
* AQ505_24585: heme transporter CcmD [K02275; EC 7.1.1.9]
* AQ505_24575: cytochrome oxidase assembly protein [K02259; EC 1.17.99.9]
* AQ505_25630: cytochrome C oxidase assembly protein [K02259; EC 1.17.99.9]
* AQ505_18255: cytochrome C oxidase Cbb3 [K15862; EC 7.1.1.9]
* AQ505_18260: cytochrome C [K00406]
* AQ505_21080: cytochrome BD ubiquinol oxidase subunit I [K00425; EC 7.1.1.7]
* AQ505_21075: cytochrome D ubiquinol oxidase subunit II [K00426; EC 7.1.1.7]
* AQ505_03320: cytochrome C552 [K08738]
* AQ505_24340: ATP synthase subunit alpha [K02111; EC 7.1.2.2, 7.2.2.1]
* AQ505_04430: ATP synthase subunit beta [K02112; EC 7.1.2.2, 7.2.2.1]
* AQ505_24335: ATP F0F1 synthase subunit gamma [K02115]
* AQ505_24345: ATPase [K02113]
* AQ505_04425: ATP synthase subunit epsilon [K02114]
* AQ505_24360: ATP synthase F0 subunit A [K02108]
* AQ505_24350: ATP F0F1 synthase subunit B [K02109]
* AQ505_24355: ATP synthase F0 subunit C [K02110]
* AQ505_01560: inorganic pyrophosphatase [K01507; EC 3.6.1.1]
* AQ505_19185: polyphosphate kinase [K00937; EC 2.7.4.1]
* AQ505_18235: polyphosphate kinase [K00937; EC 2.7.4.1]

## Modules complete in this genome
* NADH:quinone oxidoreductase, prokaryotes (M00144)
* Cytochrome c oxidase, prokaryotes (M00155)
* F-type ATPase, prokaryotes and chloroplasts (M00157)
